A KEGG organism pathway
Organism: Streptococcus pneumoniae AP200 (serotype 11A) (Prokaryotes > Bacteria > Bacilli > Streptococcus)
Projected from a reference pathway through KEGG orthologs, so not all of it need apply to this organism.

Genes:
* SPAP_0278: Preprotein translocase subunit SecY [K03076]
* SPAP_2035: Preprotein translocase subunit SecE [K03073]
* SPAP_1007: Preprotein translocase subunit SecG [K03075]
* SPAP_0358: Preprotein translocase subunit YajC [K03210]
* SPAP_2055: Preprotein translocase subunit YajC [K03210]
* SPAP_1986: Preprotein translocase subunit YidC [K03217]
* SPAP_2067: Preprotein translocase subunit YidC [K03217]
* SPAP_1709: Preprotein translocase subunit SecA (ATPase, RNA helicase) [K03070; EC 7.4.2.8]
* SPAP_1313: Signal recognition particle GTPase [K03106; EC 3.6.5.4]
* SPAP_1268: hypothetical protein [K03110]
* SPAP_0422: Signal peptidase I [K03100; EC 3.4.21.89]
* sipA (SPAP_1194): signal peptidase-like protein SipA [K03100; EC 3.4.21.89]
* SPAP_0960: Lipoprotein signal peptidase [K03101; EC 3.4.23.36]

This pathway is Protein export - Streptococcus pneumoniae AP200 (serotype 11A).
KEGG pathway snp03060
Class: Genetic Information Processing > Folding, sorting and degradation
